Pathway: One carbon pool by folate - Chlamydia abortus S26/3
KEGG pathway cab00670
Organism: Chlamydia abortus S26/3 (Prokaryotes > Bacteria > Chlamydiota > Chlamydia)
The steps and any description are KEGG's general ones. This genome's genes are matched to them by orthology.
Class: Metabolism > Metabolism of cofactors and vitamins

C1-unit interconversion, prokaryotes (module M00140, partly present)
1) Tetrahydrofolate <=> 5,10-Methylenetetrahydrofolate. 5,10-Methylenetetrahydrofolate + Glycine + H2O <=> Tetrahydrofolate + L-Serine (R00945, EC 2.1.2.1). Catalysed by glycine hydroxymethyltransferase: glyA (CAB220).
2) 5,10-Methylenetetrahydrofolate <=> 5,10-Methenyltetrahydrofolate. 5,10-Methylenetetrahydrofolate + NADP+ <=> 5,10-Methenyltetrahydrofolate + NADPH (R01220, EC 1.5.1.5). Catalysed by methylenetetrahydrofolate dehydrogenase (NADP+) / methenyltetrahydrofolate cyclohydrolase: CAB434.
3) 5,10-Methenyltetrahydrofolate <=> 10-Formyltetrahydrofolate. 5,10-Methenyltetrahydrofolate + H2O <=> 10-Formyltetrahydrofolate + H+ (R01655, EC 3.5.4.9). Catalysed by methylenetetrahydrofolate dehydrogenase (NADP+) / methenyltetrahydrofolate cyclohydrolase: CAB434.
4) 10-Formyltetrahydrofolate <=> Tetrahydrofolate. Reaction R00943. No gene is listed for this step.

Further reactions
- Dihydrofolate <=> Tetrahydrofolate. Tetrahydrofolate + NAD+ <=> Dihydrofolate + NADH + H+ (R00936, EC 1.5.1.3). Catalysed by dihydrofolate reductase: folA (CAB968).
- Dihydrofolate <=> Tetrahydrofolate. Tetrahydrofolate + NADP+ <=> Dihydrofolate + NADPH + H+ (R00939, EC 1.5.1.3). Catalysed by dihydrofolate reductase: folA.
- Folinic acid => 5,10-Methenyltetrahydrofolate. ATP + Folinic acid + H+ <=> ADP + Orthophosphate + 5,10-Methenyltetrahydrofolate (R02301, EC 6.3.3.2). Catalysed by 5-formyltetrahydrofolate cyclo-ligase: CAB964.
- Folate => Tetrahydrofolate. Tetrahydrofolate + 2 NAD+ <=> Folate + 2 NADH + 2 H+ (R00937, EC 1.5.1.3). Catalysed by dihydrofolate reductase: folA.
- Folate => Tetrahydrofolate. Tetrahydrofolate + 2 NADP+ <=> Folate + 2 NADPH + 2 H+ (R00940, EC 1.5.1.3). Catalysed by dihydrofolate reductase: folA.
- Folate <=> Dihydrofolate. Dihydrofolate + NAD+ <=> Folate + NADH + H+ (R02235, EC 1.5.1.3). Catalysed by dihydrofolate reductase: folA.
- Folate <=> Dihydrofolate. Dihydrofolate + NADP+ <=> Folate + NADPH + H+ (R02236, EC 1.5.1.3). Catalysed by dihydrofolate reductase: folA.

Other genes on the map
- pdhD (CAB902): dihydrolipoamide dehydrogenase [K00382; EC 1.8.1.4]
- CAB350: putative glycine cleavage system H protein [K02437]
